Biosynthesis of cofactors - Oryza sativa japonica (Japanese rice) (RAPDB) (part 2 of 2)
KEGG pathway dosa01240
Organism: Oryza sativa japonica (Japanese rice) (RAPDB) (Eukaryotes > Plants > Monocots > Grass family)
Projected from a reference pathway through KEGG orthologs, so not all of it need apply to this organism.

Pimeloyl-ACP biosynthesis, BioC-BioH pathway, malonyl-ACP => pimeloyl-ACP (module M00572, partly present)
(7) 3-Ketopimeloyl-[acp] methyl ester => 3-Hydroxypimeloyl-[acp] methyl ester. 3-Ketopimeloyl-[acp] methyl ester + NADPH + H+ <=> 3-Hydroxypimeloyl-[acp] methyl ester + NADP+ (R10120, EC 1.1.1.100). Catalysed by 3-oxoacyl-[acyl-carrier protein] reductase: (RAP-DB) Os03g0748100, (RAP-DB) Os04g0376300, (RAP-DB) Os06g0185100, (RAP-DB) Os07g0170000, Os07g0170033, (RAP-DB) Os07g0561500, (RAP-DB) Os10g0456100, (RAP-DB) Os12g0242700.
(8) 3-Hydroxypimeloyl-[acp] methyl ester => Enoylpimeloyl-[acp] methyl ester. 3-Hydroxypimeloyl-[acp] methyl ester <=> Enoylpimeloyl-[acp] methyl ester + H2O (R10121, EC 4.2.1.59). Catalysed by 3-hydroxyacyl-[acyl-carrier-protein] dehydratase: (RAP-DB) Os05g0435700, (RAP-DB) Os08g0225000.
(9) Enoylpimeloyl-[acp] methyl ester => Pimeloyl-[acyl-carrier protein] methyl ester. Enoylpimeloyl-[acp] methyl ester + NADPH + H+ <=> Pimeloyl-[acyl-carrier protein] methyl ester + NADP+ (R10122, EC 1.3.1.10). Catalysed by enoyl-[acyl-carrier protein] reductase I: (RAP-DB) Os08g0327400, (RAP-DB) Os09g0277800.
(10) Pimeloyl-[acyl-carrier protein] methyl ester => Pimeloyl-[acyl-carrier protein]. Reaction R09725. No gene is listed for this step.

Heme biosynthesis, bacteria, glutamyl-tRNA => coproporphyrin III => heme (module M00926, partly present)
(1) L-Glutamyl-tRNA(Glu) => (S)-4-Amino-5-oxopentanoate. Reaction R04109 (Os10g0502400), as in step 2 of module M00121.
(2) (S)-4-Amino-5-oxopentanoate => 5-Aminolevulinate. Reaction R02272 (Os08g0532200), as in step 3 of module M00121.
(3) 5-Aminolevulinate => Porphobilinogen. Reaction R00036 (Os06g0704600), as in step 4 of module M00121.
(4) Porphobilinogen => Hydroxymethylbilane. Reaction R00084 (Os02g0168800), as in step 5 of module M00121.
(5) Hydroxymethylbilane => Uroporphyrinogen III. Reaction R03165 (Os03g0186100), as in step 6 of module M00121.
(6) Uroporphyrinogen III => Coproporphyrinogen III. Reaction R03197 (Os01g0622300, Os03g0337600), as in step 7 of module M00121.
(7) Coproporphyrinogen III => Coproporphyrin III. Coproporphyrinogen III + 3 Oxygen <=> Coproporphyrin III + 3 Hydrogen peroxide (R04178, EC 1.3.3.15). Catalysed by protoporphyrinogen/coproporphyrinogen III oxidase: Os01g0286600.
(8) Coproporphyrin III => Fe-coproporphyrin III. Fe-coproporphyrin III + 2 H+ <=> Coproporphyrin III + Fe2+ (R11329, EC 4.99.1.9). Catalysed by protoporphyrin/coproporphyrin ferrochelatase: Os05g0361200, Os09g0297000.
(9) Fe-coproporphyrin III => Heme. Reaction R11522. No gene is listed for this step.

Siroheme biosynthesis, glutamyl-tRNA => siroheme (module M00846, partly present)
(1) L-Glutamyl-tRNA(Glu) => (S)-4-Amino-5-oxopentanoate. Reaction R04109 (Os10g0502400), as in step 2 of module M00121.
(2) (S)-4-Amino-5-oxopentanoate => 5-Aminolevulinate. Reaction R02272 (Os08g0532200), as in step 3 of module M00121.
(3) 5-Aminolevulinate => Porphobilinogen. Reaction R00036 (Os06g0704600), as in step 4 of module M00121.
(4) Porphobilinogen => Hydroxymethylbilane. Reaction R00084 (Os02g0168800), as in step 5 of module M00121.
(5) Hydroxymethylbilane => Uroporphyrinogen III. Reaction R03165 (Os03g0186100), as in step 6 of module M00121.
(6) Uroporphyrinogen III => Precorrin 2. 2 S-Adenosyl-L-methionine + Uroporphyrinogen III <=> 2 S-Adenosyl-L-homocysteine + Precorrin 2 (R03194, EC 2.1.1.107). Catalysed by uroporphyrin-III C-methyltransferase: Os01g0631200.
(7) Precorrin 2 => Sirohydrochlorin. Reaction R03947. No gene is listed for this step.
(8) Sirohydrochlorin => Siroheme. Siroheme + 2 H+ <=> Fe2+ + Sirohydrochlorin (R02864, EC 4.99.1.4). Catalysed by sirohydrochlorin ferrochelatase: Os02g0296800.

Ubiquinone biosynthesis, eukaryotes, 4-hydroxybenzoate + polyprenyl-PP => ubiquinone (module M00128, partly present)
(1) 4-Hydroxybenzoate + all-trans-Polyprenyl diphosphate => 4-Hydroxy-3-polyprenylbenzoate. all-trans-Polyprenyl diphosphate + 4-Hydroxybenzoate <=> 4-Hydroxy-3-polyprenylbenzoate + Diphosphate (R05000, EC 2.5.1.39). Catalysed by 4-hydroxybenzoate polyprenyltransferase: (RAP-DB) Os08g0322600 (Os08g0322600), (RAP-DB) Os08g0388900 (Os08g0388900).
(2) 4-Hydroxy-3-polyprenylbenzoate => 3,4-Dihydroxy-5-polyprenylbenzoate. 4-Hydroxy-3-polyprenylbenzoate + 2 Reduced [2Fe-2S] ferredoxin + Oxygen + 2 H+ <=> 3,4-Dihydroxy-5-polyprenylbenzoate + 2 Oxidized [2Fe-2S] ferredoxin + H2O (R08770, EC 1.14.15.45). Catalysed by 4-hydroxy-3-polyprenylbenzoate 5-hydroxylase / 2-methoxy-6-polyprenylphenol 4-hydroxylase: The start codon is not identified. (Os03g0839100).
(3) 3,4-Dihydroxy-5-polyprenylbenzoate => 3-Methoxy-4-hydroxy-5-polyprenylbenzoate. 3,4-Dihydroxy-5-polyprenylbenzoate + S-Adenosyl-L-methionine <=> 3-Methoxy-4-hydroxy-5-polyprenylbenzoate + S-Adenosyl-L-homocysteine (R08771, EC 2.1.1.114). Catalysed by polyprenyldihydroxybenzoate methyltransferase / 3-demethylubiquinol 3-O-methyltransferase: (RAP-DB) Os06g0152300 (Os06g0152300).
(4) 3-Methoxy-4-hydroxy-5-polyprenylbenzoate => 2-Polyprenyl-6-methoxyphenol. 3-Methoxy-4-hydroxy-5-polyprenylbenzoate <=> 2-Polyprenyl-6-methoxyphenol + CO2 (R08772, EC 4.1.1.130). Catalysed by 4-hydroxy-3-methoxy-5-polyprenylbenzoate decarboxylase: Os04g0674200, Os05g0188800.
(5) 2-Polyprenyl-6-methoxyphenol => 2-Methoxy-6-all-trans-polyprenyl-1,4-benzoquinol. 2-Polyprenyl-6-methoxyphenol + 2 Reduced [2Fe-2S] ferredoxin + Oxygen + 2 H+ <=> 2-Methoxy-6-all-trans-polyprenyl-1,4-benzoquinol + 2 Oxidized [2Fe-2S] ferredoxin + H2O (R13426, EC 1.14.15.46). Catalysed by 4-hydroxy-3-polyprenylbenzoate 5-hydroxylase / 2-methoxy-6-polyprenylphenol 4-hydroxylase: The start codon is not identified..
(6) 2-Methoxy-6-all-trans-polyprenyl-1,4-benzoquinol => 5-Methoxy-2-methyl-3-(all-trans-polyprenyl)benzene-1,4-diol. S-Adenosyl-L-methionine + 2-Methoxy-6-all-trans-polyprenyl-1,4-benzoquinol <=> S-Adenosyl-L-homocysteine + 5-Methoxy-2-methyl-3-(all-trans-polyprenyl)benzene-1,4-diol (R09737, EC 2.1.1.201). Catalysed by 2-methoxy-6-polyprenyl-1,4-benzoquinol methylase: (RAP-DB) Os01g0976600 (Os01g0976600).
(7) 5-Methoxy-2-methyl-3-(all-trans-polyprenyl)benzene-1,4-diol => 2-Polyprenyl-3-methyl-6-methoxy-1,4-benzoquinone. Reaction R13456. No gene is listed for this step.
(8) 2-Polyprenyl-3-methyl-6-methoxy-1,4-benzoquinone => 2-Polyprenyl-3-methyl-5-hydroxy-6-methoxy-1,4-benzoquinone. Reaction R13408. No gene is listed for this step.
(9) 2-Polyprenyl-3-methyl-5-hydroxy-6-methoxy-1,4-benzoquinone => Ubiquinone. 2-Polyprenyl-3-methyl-5-hydroxy-6-methoxy-1,4-benzoquinone + S-Adenosyl-L-methionine <=> Ubiquinone + S-Adenosyl-L-homocysteine (R08781, EC 2.1.1.64). Catalysed by polyprenyldihydroxybenzoate methyltransferase / 3-demethylubiquinol 3-O-methyltransferase: (RAP-DB) Os06g0152300.

Tetrahydrofolate biosynthesis, mediated by ribA and trpF, GTP => THF (module M00840, partly present)
(1) GTP => 2,5-Diamino-6-(5-phospho-D-ribosylamino)pyrimidin-4(3H)-one. Reaction R00425 ((RAP-DB) Os02g0572400, (RAP-DB) Os05g0460600), as in step 1 of module M00125.
(2) 2,5-Diamino-6-(5-phospho-D-ribosylamino)pyrimidin-4(3H)-one => Dihydroneopterin phosphate. Reaction R11072. No gene is listed for this step.
(3) Dihydroneopterin phosphate => 7,8-Dihydroneopterin. Reaction R04621. No gene is listed for this step.
(4) 7,8-Dihydroneopterin => 6-(Hydroxymethyl)-7,8-dihydropterin. 7,8-Dihydroneopterin <=> Glycolaldehyde + 6-(Hydroxymethyl)-7,8-dihydropterin (R03504, EC 4.1.2.25). Catalysed by 7,8-dihydroneopterin aldolase/epimerase/oxygenase: (RAP-DB) Os06g0154600 (Os06g0154600), (RAP-DB) Os08g0556200 (Os08g0556200), (RAP-DB) Os09g0560500 (Os09g0560500).
(5) 6-(Hydroxymethyl)-7,8-dihydropterin => 6-Hydroxymethyl-7,8-dihydropterin diphosphate. ATP + 6-(Hydroxymethyl)-7,8-dihydropterin <=> AMP + 6-Hydroxymethyl-7,8-dihydropterin diphosphate (R03503, EC 2.7.6.3). Catalysed by 2-amino-4-hydroxy-6-hydroxymethyldihydropteridine diphosphokinase / dihydropteroate synthase: (RAP-DB) Os07g0618500 (Os07g0618500).
(6) From the product of step 4: 6-(Hydroxymethyl)-7,8-dihydropterin => Dihydropteroate. 6-(Hydroxymethyl)-7,8-dihydropterin + 4-Aminobenzoate <=> Dihydropteroate + H2O (R03066, EC 2.5.1.15). Catalysed by 2-amino-4-hydroxy-6-hydroxymethyldihydropteridine diphosphokinase / dihydropteroate synthase: (RAP-DB) Os07g0618500.
(7) From the product of step 5: 6-Hydroxymethyl-7,8-dihydropterin diphosphate => Dihydropteroate. 6-Hydroxymethyl-7,8-dihydropterin diphosphate + 4-Aminobenzoate <=> Diphosphate + Dihydropteroate (R03067, EC 2.5.1.15). Catalysed by 2-amino-4-hydroxy-6-hydroxymethyldihydropteridine diphosphokinase / dihydropteroate synthase: (RAP-DB) Os07g0618500.
(8) Dihydropteroate => Dihydrofolate. ATP + Dihydropteroate + L-Glutamate <=> ADP + Orthophosphate + Dihydrofolate (R02237, EC 6.3.2.17). Catalysed by folylpolyglutamate synthase: (RAP-DB) Os03g0111100 (Os03g0111100), (RAP-DB) Os10g0503200 (Os10g0503200).
(9) Dihydrofolate <=> Tetrahydrofolate. Reaction R00936 or R00939. No gene is listed for this step.

Ascorbate biosynthesis, animals, glucose-1P => ascorbate (module M00129, partly present)
(1) D-Glucose 1-phosphate => UDP-glucose. UTP + D-Glucose 1-phosphate <=> Diphosphate + UDP-glucose (R00289, EC 2.7.7.9). Catalysed by UTP--glucose-1-phosphate uridylyltransferase: Os01g0264100, Os02g0117700, Os09g0553200.
(2) UDP-glucose => UDP-glucuronate. UDP-glucose + H2O + 2 NAD+ <=> UDP-glucuronate + 2 NADH + 2 H+ (R00286, EC 1.1.1.22). Catalysed by UDPglucose 6-dehydrogenase: Os03g0425600, Os03g0604200, Os03g0757900, Os12g0443500, Os12g0443600.
(3) UDP-glucuronate => beta-D-Glucuronoside. Reaction R01383. No gene is listed for this step.
(4) beta-D-Glucuronoside => D-Glucuronate. Reaction R01478. No gene is listed for this step.
(5) D-Glucuronate => L-Gulonate. L-Gulonate + NADP+ <=> D-Glucuronate + NADPH + H+ (R01481, EC 1.1.1.2). Catalysed by alcohol dehydrogenase (NADP+): Os01g0847700, Os05g0456200, Os05g0456300, Os05g0474600.
(6) L-Gulonate => L-Gulono-1,4-lactone. Reaction R02933. No gene is listed for this step.
(7) L-Gulono-1,4-lactone => Ascorbate. L-Gulono-1,4-lactone + Oxygen <=> L-xylo-Hexulonolactone + Hydrogen peroxide (R03184, EC 1.1.3.8). Catalysed by L-gulonolactone oxidase: Os01g0687800, Os02g0124400, Os02g0124600, Os03g0563100, Os08g0114300, Os08g0519100. Then: Ascorbate <=> L-xylo-Hexulonolactone (R00647). Non-enzymatic. Alternatively: L-Gulono-1,4-lactone + Oxygen <=> Ascorbate + Hydrogen peroxide (R10053, EC 1.1.3.8). Catalysed by L-gulonolactone oxidase: Os01g0687800, Os02g0124400, Os02g0124600, Os03g0563100, Os08g0114300, Os08g0519100.

NAD biosynthesis, aspartate => quinolinate => NAD (module M00115, partly present)
(1) L-Aspartate => Iminoaspartate. L-Aspartate + Oxygen <=> Iminoaspartate + Hydrogen peroxide (R00481, EC 1.4.3.16). Catalysed by L-aspartate oxidase: Os02g0134400.
(2) Iminoaspartate => Quinolinate. Reaction R04292. No gene is listed for this step.
(3) Quinolinate => Nicotinate D-ribonucleotide. Nicotinate D-ribonucleotide + Diphosphate + CO2 <=> Quinolinate + 5-Phospho-alpha-D-ribose 1-diphosphate (R03348, EC 2.4.2.19). Catalysed by nicotinate-nucleotide pyrophosphorylase (carboxylating): Os09g0553600.
(4) Nicotinate D-ribonucleotide => Deamino-NAD+. ATP + Nicotinate D-ribonucleotide <=> Diphosphate + Deamino-NAD+ (R03005, EC 2.7.7.1, 2.7.7.18). Catalysed by nicotinamide mononucleotide adenylyltransferase: Os02g0814900.
(5) Deamino-NAD+ => NAD+. ATP + Deamino-NAD+ + L-Glutamine + H2O <=> AMP + Diphosphate + NAD+ + L-Glutamate (R00257, EC 6.3.5.1). Catalysed by NAD+ synthase (glutamine-hydrolysing): Os07g0167100.

Molybdenum cofactor biosynthesis, GTP => molybdenum cofactor (module M00880, partly present)
(1) GTP => (8S)-3',8-Cyclo-7,8-dihydroguanosine 5'-triphosphate. GTP + S-Adenosyl-L-methionine + Reduced acceptor <=> (8S)-3',8-Cyclo-7,8-dihydroguanosine 5'-triphosphate + 5'-Deoxyadenosine + L-Methionine + Acceptor (R09394, EC 4.1.99.22). Catalysed by GTP 3',8-cyclase: (RAP-DB) Os02g0258900 (Os02g0258900), (RAP-DB) Os12g0507000 (Os12g0507000).
(2) (8S)-3',8-Cyclo-7,8-dihydroguanosine 5'-triphosphate => Precursor Z. (8S)-3',8-Cyclo-7,8-dihydroguanosine 5'-triphosphate + H2O <=> Precursor Z + Diphosphate (R11372, EC 4.6.1.17). Catalysed by cyclic pyranopterin monophosphate synthase: (RAP-DB) Os04g0460500 (Os04g0460500).
(3) Precursor Z => Molybdopterin. Precursor Z + 2 Thiocarboxy-[sulfur-carrier protein] <=> Molybdopterin + 2 Sulfur-carrier protein (R09395, EC 2.8.1.12). Catalysed by molybdopterin synthase catalytic subunit: (RAP-DB) Os02g0140300 (Os02g0140300).
(4) Molybdopterin => Adenylated molybdopterin. Reaction R09726. No gene is listed for this step.
(5) Adenylated molybdopterin => Molybdoenzyme molybdenum cofactor. Reaction R09735. No gene is listed for this step.

Further reactions
2-Succinylbenzoyl-CoA => 1,4-Dihydroxy-2-naphthoyl-CoA. 2-Succinylbenzoyl-CoA <=> 1,4-Dihydroxy-2-naphthoyl-CoA + H2O (R07263, EC 4.1.3.36). Catalysed by naphthoate synthase: (RAP-DB) Os01g0662700 (Os01g0662700).
1,4-Dihydroxy-2-naphthoyl-CoA => 1,4-Dihydroxy-2-naphthoate. 1,4-Dihydroxy-2-naphthoyl-CoA + H2O <=> 1,4-Dihydroxy-2-naphthoate + CoA (R07262, EC 3.1.2.28). Catalysed by 1,4-dihydroxy-2-naphthoyl-CoA hydrolase: (RAP-DB) Os03g0691400 (Os03g0691400), (RAP-DB) Os05g0137700 (Os05g0137700).
2-Carboxy-1,4-naphthoquinone + Phytyl diphosphate => 2-Phytyl-1,4-naphthoquinone. Phytyl diphosphate + 2-Carboxy-1,4-naphthoquinone <=> 2-Phytyl-1,4-naphthoquinone + Diphosphate + CO2 (R12255, EC 2.5.1.130). Catalysed by 2-carboxy-1,4-naphthoquinone phytyltransferase: (RAP-DB) Os03g0190100 (Os03g0190100).
2-Phytyl-1,4-naphthoquinone => Demethylphylloquinol. 2-Phytyl-1,4-naphthoquinone + NADPH + H+ <=> Demethylphylloquinol + NADP+ (R11061, EC 1.6.5.12). Catalysed by demethylphylloquinone reductase: (RAP-DB) Os06g0214900 (Os06g0214900).
L-Glutamine => Carbamoyl phosphate. 2 ATP + L-Glutamine + HCO3- + H2O <=> 2 ADP + Orthophosphate + L-Glutamate + Carbamoyl phosphate (R00575, EC 6.3.5.5). Catalysed by carbamoyl-phosphate synthase small subunit: Os02g0708100.
Carbamoyl phosphate => N-Carbamoyl-L-aspartate. Carbamoyl phosphate + L-Aspartate <=> Orthophosphate + N-Carbamoyl-L-aspartate (R01397, EC 2.1.3.2). Catalysed by aspartate carbamoyltransferase catalytic subunit: Os08g0248800.
N-Carbamoyl-L-aspartate => (S)-Dihydroorotate. (S)-Dihydroorotate + H2O <=> N-Carbamoyl-L-aspartate (R01993, EC 3.5.2.3). Catalysed by dihydroorotase: Os01g0747500.
(S)-Dihydroorotate => Orotate. (S)-Dihydroorotate + Quinone <=> Orotate + Hydroquinone (R01868, EC 1.3.5.2). Catalysed by dihydroorotate dehydrogenase: Os04g0676300.
Orotate + 5-Phospho-alpha-D-ribose 1-diphosphate => Orotidine 5'-phosphate. Orotidine 5'-phosphate + Diphosphate <=> Orotate + 5-Phospho-alpha-D-ribose 1-diphosphate (R01870, EC 2.4.2.10). Catalysed by uridine monophosphate synthetase: Os01g0951200, Os01g0951400.
Orotidine 5'-phosphate => UMP. Orotidine 5'-phosphate <=> UMP + CO2 (R00965, EC 4.1.1.23). Catalysed by uridine monophosphate synthetase: Os01g0951200, Os01g0951400.
L-Valine <=> 3-Methyl-2-oxobutanoic acid. L-Valine + 2-Oxoglutarate <=> 3-Methyl-2-oxobutanoic acid + L-Glutamate (R01214, EC 2.6.1.42). Catalysed by branched-chain amino acid aminotransferase: Os03g0106400, Os03g0231600, Os04g0559400, Os05g0558400.
(R)-Pantoate + beta-Alanine => Pantothenate. ATP + (R)-Pantoate + beta-Alanine <=> AMP + Diphosphate + Pantothenate (R02473, EC 6.3.2.1). Catalysed by pantoate--beta-alanine ligase: (RAP-DB) Os03g0851800 (Os03g0851800).
3-Aminopropanal => beta-Alanine. 3-Aminopropanal + NAD+ + H2O <=> beta-Alanine + NADH + H+ (R00904, EC 1.2.1.3). Catalysed by aldehyde dehydrogenase (NAD+): Os02g0646500, Os02g0647900, Os02g0730000, Os04g0540600, Os06g0270900, Os11g0186200.
8-Amino-7-(carboxyamino)nonanoate => Dethiobiotin. 8-Amino-7-(carboxyamino)nonanoate + ATP <=> Dethiobiotin + ADP + Orthophosphate (R12934, EC 6.3.3.3). Catalysed by bifunctional dethiobiotin synthetase / spermidine---8-amino-7-oxononanoate transaminase: (RAP-DB) Os08g0245400.
D-Ribose 5-phosphate + D-Glyceraldehyde 3-phosphate + L-Glutamine => Pyridoxal phosphate. D-Ribose 5-phosphate + D-Glyceraldehyde 3-phosphate + L-Glutamine <=> Pyridoxal phosphate + L-Glutamate + 3 H2O + Orthophosphate (R10089, EC 4.3.3.6). Catalysed by pyridoxal 5'-phosphate synthase pdxS subunit: Os07g0100200, Os10g0100700, Os11g0708500; pyridoxal 5'-phosphate synthase pdxT subunit: Os02g0130100.
7,8-Dihydroneopterin 3'-triphosphate => 7,8-Dihydroneopterin. 7,8-Dihydroneopterin 3'-triphosphate + 3 H2O <=> 7,8-Dihydroneopterin + 3 Orthophosphate (R04620, EC 3.1.3.1). Catalysed by alkaline phosphatase D: (RAP-DB) Os02g0592200 (Os02g0592200).
4-Amino-4-deoxychorismate => 4-Aminobenzoate. 4-Amino-4-deoxychorismate <=> 4-Aminobenzoate + Pyruvate (R05553, EC 4.1.3.38). Catalysed by 4-amino-4-deoxychorismate lyase: (RAP-DB) Os01g0238500 (Os01g0238500), (RAP-DB) Os02g0273100 (Os02g0273100), (RAP-DB) Os05g0244700 (Os05g0244700).
Phylloquinone => Phylloquinol. Phylloquinone + NADH + H+ <=> Phylloquinol + NAD+ (R03816, EC 1.6.5.2). Catalysed by NAD(P)H dehydrogenase (quinone): (RAP-DB) Os01g0784800 (Os01g0784800), (RAP-DB) Os03g0748500 (Os03g0748500), (RAP-DB) Os05g0501300 (Os05g0501300), (RAP-DB) Os08g0139200 (Os08g0139200).
Heme => Heme O. Heme + H2O + trans,trans-Farnesyl diphosphate <=> Heme O + Diphosphate (R07411, EC 2.5.1.141). Catalysed by heme o synthase: Os01g0527700.
Heme O => Heme A. Heme O + H2O + 2 Acceptor <=> Heme A + 2 Reduced acceptor (R07412, EC 1.17.99.9). Catalysed by heme a synthase: Os08g0496000.
GTP => 7,8-Dihydroneopterin 3'-triphosphate. GTP + H2O <=> 7,8-Dihydroneopterin 3'-triphosphate + Formate (R00424, EC 3.5.4.16). Catalysed by GTP cyclohydrolase IA: Os04g0662700.
4-Methyl-5-(2-phosphooxyethyl)thiazole + 4-Amino-5-hydroxymethyl-2-methylpyrimidine diphosphate => Thiamin monophosphate. 4-Amino-5-hydroxymethyl-2-methylpyrimidine diphosphate + 4-Methyl-5-(2-phosphooxyethyl)thiazole <=> Diphosphate + Thiamin monophosphate (R03223, EC 2.5.1.3). Catalysed by hydroxymethylpyrimidine kinase / phosphomethylpyrimidine kinase / thiamine-phosphate diphosphorylase: Os12g0192500.
Menaquinone => Menaquinol. Menaquinone + H+ + NADH <=> Menaquinol + NAD+ (R02964, EC 1.6.5.2). Catalysed by NAD(P)H dehydrogenase (quinone): (RAP-DB) Os01g0784800, (RAP-DB) Os03g0748500, (RAP-DB) Os05g0501300, (RAP-DB) Os08g0139200.
NAD+ => NADP+. ATP + NAD+ <=> ADP + NADP+ (R00104, EC 2.7.1.23). Catalysed by NAD+ kinase: Os01g0957000, Os09g0345700, Os11g0191400.
Tetrahydrofolate <=> THF-L-glutamate. ATP + Tetrahydrofolate + L-Glutamate <=> ADP + Orthophosphate + THF-L-glutamate (R00942, EC 6.3.2.17). Catalysed by folylpolyglutamate synthase: (RAP-DB) Os03g0111100, (RAP-DB) Os10g0503200.
UDP-glucuronate <=> UDP-D-galacturonate (R01385, EC 5.1.3.6). Catalysed by UDP-glucuronate 4-epimerase: (RAP-DB) Os02g0791500 (Os02g0791500), (RAP-DB) Os03g0249500 (Os03g0249500), (RAP-DB) Os06g0187200 (Os06g0187200), (RAP-DB) Os08g0526100 (Os08g0526100), (RAP-DB) Os09g0504000 (Os09g0504000).
4-Amino-5-hydroxymethyl-2-methylpyrimidine => 4-Amino-2-methyl-5-(phosphooxymethyl)pyrimidine. ATP + 4-Amino-5-hydroxymethyl-2-methylpyrimidine <=> ADP + 4-Amino-2-methyl-5-(phosphooxymethyl)pyrimidine (R03471, EC 2.7.1.49). Catalysed by hydroxymethylpyrimidine kinase / phosphomethylpyrimidine kinase / thiamine-phosphate diphosphorylase: Os12g0192500.
Enzyme N6-(dihydrolipoyl)lysine <=> Enzyme N6-(lipoyl)lysine. Enzyme N6-(dihydrolipoyl)lysine + NAD+ <=> Enzyme N6-(lipoyl)lysine + NADH + H+ (R07618, EC 1.8.1.4). Catalysed by dihydrolipoyl dehydrogenase: Os01g0328700, Os01g0337900.
Pyridoxal <=> Pyridoxal phosphate. Pyridoxal phosphate + H2O <=> Pyridoxal + Orthophosphate (R00173, EC 3.1.3.74). Catalysed by pyridoxal phosphate phosphatase PHOSPHO2: Os02g0226200.
Pyridoxal <=> Pyridoxal phosphate. ATP + Pyridoxal <=> ADP + Pyridoxal phosphate (R00174, EC 2.7.1.35). Catalysed by pyridoxine kinase: Os12g0600400.
L-Methionine => S-Adenosyl-L-methionine. Orthophosphate + Diphosphate + S-Adenosyl-L-methionine <=> ATP + L-Methionine + H2O (R00177, EC 2.5.1.6). Catalysed by S-adenosylmethionine synthetase: (RAP-DB) Os01g0293000 (Os01g0293000), (RAP-DB) Os05g0135700 (Os05g0135700).
Nicotinate => Nicotinate D-ribonucleotide. Nicotinate D-ribonucleotide + Diphosphate + ADP + Orthophosphate <=> Nicotinate + 5-Phospho-alpha-D-ribose 1-diphosphate + ATP + H2O + H+ (R01724, EC 6.3.4.21). Catalysed by nicotinate phosphoribosyltransferase: Os03g0837300, Os04g0429800.
Pyridoxine <=> Pyridoxine phosphate. ATP + Pyridoxine <=> ADP + Pyridoxine phosphate (R01909, EC 2.7.1.35). Catalysed by pyridoxine kinase: Os12g0600400.
Pyridoxine <=> Pyridoxine phosphate. Pyridoxine + Orthophosphate <=> Pyridoxine phosphate + H2O (R01911, EC 3.1.3.74). Catalysed by pyridoxal phosphate phosphatase PHOSPHO2: Os02g0226200.
3-(4-Hydroxyphenyl)pyruvate => Homogentisate. 3-(4-Hydroxyphenyl)pyruvate + Oxygen <=> Homogentisate + CO2 (R02521, EC 1.13.11.27). Catalysed by 4-hydroxyphenylpyruvate dioxygenase: (RAP-DB) Os02g0168100 (Os02g0168100).
L-Cysteine => [Enzyme]-S-sulfanylcysteine. [Enzyme]-cysteine + L-Cysteine <=> [Enzyme]-S-sulfanylcysteine + L-Alanine (R07460, EC 2.8.1.7). Catalysed by cysteine desulfurase: Os09g0338400.
THF-polyglutamate <=> THF-polyglutamate. ATP + THF-polyglutamate(n) + L-Glutamate <=> ADP + Orthophosphate + THF-polyglutamate(n+1) (R04241, EC 6.3.2.17). Catalysed by folylpolyglutamate synthase: (RAP-DB) Os03g0111100, (RAP-DB) Os10g0503200.
THF-polyglutamate => Tetrahydrofolate. THF-polyglutamate + (n-1) H2O <=> Tetrahydrofolate + (n-1) L-Glutamate (R04242, EC 3.4.19.9). Catalysed by gamma-glutamyl hydrolase: (RAP-DB) Os05g0517500 (Os05g0517500).

Modules complete in this genome
Tocopherol/tocotorienol biosynthesis, homogentisate + phytyl/geranylgeranyl-PP => tocopherol/tocotorienol (M00112)
Riboflavin biosynthesis, plants and bacteria, GTP => riboflavin/FMN/FAD (M00125)
Adenine ribonucleotide biosynthesis, IMP => ADP,ATP (M00049)
Pyrimidine ribonucleotide biosynthesis, UMP => UDP/UTP,CDP/CTP (M00052)
C1-unit interconversion, prokaryotes (M00140)
Ascorbate biosynthesis, plants, fructose-6P => ascorbate (M00114)
Glutathione biosynthesis, glutamate => glutathione (M00118)
Coenzyme A biosynthesis, pantothenate => CoA (M00120)
Heme biosynthesis, plants and bacteria, glutamate => heme (M00121)
Biotin biosynthesis, pimeloyl-ACP/CoA => biotin (M00123)
Lipoic acid biosynthesis, plants and bacteria, octanoyl-ACP => dihydrolipoyl-E2/H (M00881)
Lipoic acid biosynthesis, eukaryotes, octanoyl-ACP => dihydrolipoyl-H (M00882)
Plastoquinone biosynthesis, homogentisate + solanesyl-PP => plastoquinol (M00933)
Pyridoxal phosphate biosynthesis, R5P + glyceraldehyde-3P + glutamine => pyridoxal-P (M00916)
Thiamine biosynthesis, plants, AIR (+ NAD+) => TMP/thiamine/TPP (M00897)
